Cardiolipin Biosynthesis CL(22:6(4Z,7Z,10Z,13Z,16Z,19Z)/22:5(7Z,10Z,13Z,16Z,19Z)/18:4(6Z,9Z,12Z,15Z)/18:4(6Z,9Z,12Z,15Z)) (SMP0255617)

Organism: Homo sapiens
Category: Metabolite Pathway / Metabolic

Description
Cardiolipin (CL) is an important component of the inner mitochondrial membrane where it constitutes about 20% of the total lipid composition. It is essential for the optimal function of numerous enzymes that are involved in mitochondrial energy metabolism (Wikipedia). Cardiolipin biosynthesis occurs mainly in the mitochondria, but there also exists an alternative synthesis route for CDP-diacylglycerol that takes place in the endoplasmic reticulum. This second route may supplement this pathway. All membrane-localized enzymes are coloured dark green in the image. First, dihydroxyacetone phosphate (or glycerone phosphate) from glycolysis is used by the cytosolic enzyme glycerol-3-phosphate dehydrogenase [NAD(+)] to synthesize sn-glycerol 3-phosphate. Second, the mitochondrial outer membrane enzyme glycerol-3-phosphate acyltransferase esterifies an acyl-group to the sn-1 position of sn-glycerol 3-phosphate to form 1-acyl-sn-glycerol 3-phosphate (lysophosphatidic acid or LPA). Third, the enzyme 1-acyl-sn-glycerol-3-phosphate acyltransferase converts LPA into phosphatidic acid (PA or 1,2-diacyl-sn-glycerol 3-phosphate) by esterifying an acyl-group to the sn-2 position of the glycerol backbone. PA is then transferred to the inner mitochondrial membrane to continue cardiolipin synthesis. Fourth, magnesium-dependent phosphatidate cytidylyltransferase catalyzes the conversion of PA into CDP-diacylglycerol. Fifth, CDP-diacylglycerol--glycerol-3-phosphate 3-phosphatidyltransferase synthesizes phosphatidylglycerophosphate (PGP). Sixth, phosphatidylglycerophosphatase and protein-tyrosine phosphatase dephosphorylates PGP to form phosphatidylglycerol (PG). Last, cardiolipin synthase catalyzes the synthesis of cardiolipin by transferring a phosphatidyl group from a second CDP-diacylglycerol to PG. It requires a divalent metal cation cofactor.

Proteins
Glycerol-3-phosphate dehydrogenase [NAD(+)], cytoplasmic (GPD1, P21695); 1-Acyl-sn-glycerol-3-phosphate acyltransferase epsilon (AGPAT5, Q9NUQ2); Phosphatidate cytidylyltransferase 2 (CDS2, O95674); CDP-diacylglycerol--glycerol-3-phosphate 3-phosphatidyltransferase, mitochondrial (PGS1, Q32NB8); Phosphatidylglycerophosphatase and protein-tyrosine phosphatase 1 (PTPMT1, Q8WUK0); Cardiolipin synthase (CRLS1, Q9UJA2); Glycerol-3-phosphate acyltransferase

Genes in the diagram
GPAM

Metabolites
CDP-DG(22:6(4Z,7Z,10Z,13Z,16Z,19Z)/22:5(7Z,10Z,13Z,16Z,19Z)); Clupanodonoyl-CoA; Coenzyme A; Cytidine monophosphate; Cytidine triphosphate; Dihydroxyacetone phosphate; Docosahexaenoyl-CoA; Glycerol 3-phosphate; Hydrogen Ion; LysoPA(22:6(4Z,7Z,10Z,13Z,16Z,19Z)/0:0); NAD; NADH; PA(22:6(4Z,7Z,10Z,13Z,16Z,19Z)/22:5(7Z,10Z,13Z,16Z,19Z)); PG(16:0/16:0); PGP(22:6(4Z,7Z,10Z,13Z,16Z,19Z)/22:5(7Z,10Z,13Z,16Z,19Z)); Phosphate; Pyrophosphate; Water

Reactions among these elements
1. Dihydroxyacetone phosphate + NADH => Glycerol 3-phosphate + NAD; enzyme: Glycerol-3-phosphate dehydrogenase [NAD(+)], cytoplasmic (GPD1)
2. Docosahexaenoyl-CoA + Glycerol 3-phosphate => Coenzyme A + LysoPA(22:6(4Z,7Z,10Z,13Z,16Z,19Z)/0:0); enzyme: Glycerol-3-phosphate acyltransferase (GPAM)
3. LysoPA(22:6(4Z,7Z,10Z,13Z,16Z,19Z)/0:0) + Clupanodonoyl-CoA => PA(22:6(4Z,7Z,10Z,13Z,16Z,19Z)/22:5(7Z,10Z,13Z,16Z,19Z)) + Coenzyme A; enzyme: 1-Acyl-sn-glycerol-3-phosphate acyltransferase epsilon (AGPAT5)
4. Cytidine triphosphate + PA(22:6(4Z,7Z,10Z,13Z,16Z,19Z)/22:5(7Z,10Z,13Z,16Z,19Z)) => Pyrophosphate + CDP-DG(22:6(4Z,7Z,10Z,13Z,16Z,19Z)/22:5(7Z,10Z,13Z,16Z,19Z)); enzyme: Phosphatidate cytidylyltransferase 2 (CDS2)
5. CDP-DG(22:6(4Z,7Z,10Z,13Z,16Z,19Z)/22:5(7Z,10Z,13Z,16Z,19Z)) + Glycerol 3-phosphate => PGP(22:6(4Z,7Z,10Z,13Z,16Z,19Z)/22:5(7Z,10Z,13Z,16Z,19Z)) + Cytidine monophosphate; enzyme: CDP-diacylglycerol--glycerol-3-phosphate 3-phosphatidyltransferase, mitochondrial (PGS1)

References
PMID 16678169, PMID 21173190, PMID 22409430, PMID 18238778, PMID 24549054, PMID 7772607, PMID 14702039, PMID 17974005